One subsystem of MegaModel for ASV00002 from 166 GCFs (ModelSEED/ProjectNotebooks), a genome-scale metabolic model of an organism or community that the file does not name: 19 reactions and 30 genes.
The model file names no subsystems; reactions are grouped by the subsystem or pathway that their identifiers have in BiGG, VMH, KEGG or MetaCyc, so a group may be only a fragment of its pathway.

reaction | equation | compartment | EC | gene rule | PMID
aspartate carbamoyltransferase | Carbamoyl phosphate + L-aspartate => N-Carbamoyl-L-aspartate + proton + hydrogenphosphate | cytosol | 2.1.3.2 | 565659.3.719_5.peg | -
Dihydroorotase | (S)-dihydroorotate + Water <=> N-Carbamoyl-L-aspartate + proton | cytosol | 3.5.2.3 | 565659.3.718_6.peg | -
CTP Synthase (Glutamine) | ATP + L-glutamine + Water + UTP => ADP + CTP + L-glutamate + 2 proton + hydrogenphosphate | cytosol | 6.3.4.2 | 565659.3.1917_19.peg | -
Glutamine Phosphoribosyldiphosphate Amidotransferase | L-glutamine + Water + 5-Phospho-alpha-D-ribose 1-diphosphate => 5-Phospho-beta-D-ribosylamine + L-glutamate + Diphosphate | cytosol | 2.4.2.14 | 565659.3.892.peg | -
Orotidine-5-Phosphate Decarboxylase | Orotidine 5-phosphate + proton => Carbon dioxide + UMP | cytosol | 4.1.1.23 | 565659.3.713_14_13.peg | -
phosphoribosylaminoimidazolesuccinocarboxamide synthase | 5-amino-1-(5-phospho-D-ribosyl)imidazole-4-carboxylate + L-aspartate + ATP => (S)-2-[5-Amino-1-(5-phospho-D-ribosyl)imidazole-4-carboxamido]succinate + ADP + proton + hydrogenphosphate | cytosol | 6.3.2.6 | 565659.3.896_10.peg | -
adenylosuccinate lyase | (S)-2-[5-Amino-1-(5-phospho-D-ribosyl)imidazole-4-carboxamido]succinate <=> 5-Amino-1-(5-Phospho-D-ribosyl)imidazole-4-carboxamide + Fumarate | cytosol | 4.3.2.2 | EFSG_RS11685 or WP_002306865.1 or EFSG_RS11685 or WP_002306865.1 | -
Phosphoribosylaminoimidazolecarboxamide Formyltransferase | 10-Formyltetrahydrofolate + 5-Amino-1-(5-Phospho-D-ribosyl)imidazole-4-carboxamide <=> 5-Formamido-1-(5-phospho-D-ribosyl)imidazole-4-carboxamide + 5,6,7,8-Tetrahydrofolate | cytosol | 2.1.2.3 | 565659.3.889_12.peg | -
IMP Cyclohydrolase | Water + IMP <=> 5-Formamido-1-(5-phospho-D-ribosyl)imidazole-4-carboxamide | cytosol | 2.1.2.3, 3.5.4.10 | 565659.3.889_12.peg | -
adenylsuccinate lyase | N6-(1,2-Dicarboxyethyl)-AMP <=> Fumarate + AMP | cytosol | 4.3.2.2 | EFSG_RS11685 or WP_002306865.1 or WP_002306865.1 or EFSG_RS11685 | -
Fumarate dependent DHORD | (S)-dihydroorotate + Fumarate => Orotate + Succinate | cytosol | 1.3.98.1 | 565659.3.637_9.peg | -
Phosphoribosylformylglycinamidine Synthase | ATP + N2-Formyl-N1-(5-phospho-D-ribosyl)glycinamide + L-glutamine + Water => ADP + 2-(Formamido)-N1-(5-phospho-D-ribosyl)acetamidine + L-glutamate + proton + hydrogenphosphate | cytosol | 6.3.5.3 | 565659.3.893_5.peg or 565659.3.894_6.peg or 565659.3.895_7.peg | -
phosphoribosylaminoimidazole synthase | 2-(Formamido)-N1-(5-phospho-D-ribosyl)acetamidine + ATP => ADP + 5-amino-1-(5-phospho-D-ribosyl)imidazole + 2 proton + hydrogenphosphate | cytosol | 6.3.3.1 | 565659.3.891_8.peg | -
yUMP synthetase | alpha-D-Ribose 5-phosphate + uracil <=> Pseudouridine 5-phosphate + Water | cytosol | 4.2.1.70 | ((EFSG_RS17690 or EFSG_RS13540) and EFSG_RS09125) or (unknown gene and (EFSG_RS12170 or WP_002309606.1) and unknown gene and EFSG_RS11000 and unknown gene and (EFSG_RS18540 or EFSG_RS13080)) | -
Adenylosuccinate Synthase | L-aspartate + IMP + GTP => hydrogenphosphate + N6-(1,2-Dicarboxyethyl)-AMP + GDP + 2 proton | cytosol | 6.3.4.4 | 565659.3.1455.peg | -
guanylate kinase (GMPdATP) | dATP + GMP <=> dADP + GDP | cytosol | 2.7.4.8 | EFSG_RS10620 or WP_025476929.1 or WP_002310431.1 or EFSG_RS16830 | -
GMP Reductase | GMP + 2 proton + Nicotinamide adenine dinucleotide phosphate - reduced => IMP + Nicotinamide adenine dinucleotide phosphate + Ammonium | cytosol | 1.7.1.7 | 565659.3.880.peg | -
IMP Dehydrogenase | Water + IMP + Nicotinamide adenine dinucleotide => proton + Nicotinamide adenine dinucleotide - reduced + Xanthosine 5-phosphate | cytosol | 1.1.1.205 | 565659.3.1417_19.peg | -
GMP Synthase | Xanthosine 5-phosphate + ATP + L-glutamine + Water => AMP + L-glutamate + GMP + 2 proton + Diphosphate | cytosol | 6.3.5.2 | 565659.3.1484_17.peg | -

Genes: EFSG_RS11685, WP_002306865.1, 565659.3.1455.peg, 565659.3.889_12.peg, 565659.3.719_5.peg, 565659.3.1917_19.peg, 565659.3.637_9.peg, 565659.3.718_6.peg, EFSG_RS10620, WP_025476929.1, WP_002310431.1, EFSG_RS16830, 565659.3.892.peg, 565659.3.880.peg, 565659.3.1484_17.peg, 565659.3.1417_19.peg, 565659.3.713_14_13.peg, 565659.3.891_8.peg, 565659.3.896_10.peg, 565659.3.893_5.peg, 565659.3.894_6.peg, 565659.3.895_7.peg, EFSG_RS17690, EFSG_RS13540, EFSG_RS09125, EFSG_RS12170, WP_002309606.1, EFSG_RS11000, EFSG_RS18540, EFSG_RS13080

Subsystem: Purine and Pyrimidine Biosynthesis